Reactions with no subsystem in an organism or community that the file does not name (part 2 of 2)
Subsystem of SRR22360836_bin.1 (ParkinsonLab/Chicken_microbiome), a genome-scale metabolic model of an organism or community that the file does not name. It holds 322 reactions and 16 genes.

- ATP + dTDP ⇌ ADP + TTP in the cytosol. ATP:dTDP phosphotransferase (EC 2.7.4.6), no gene assigned. KEGG R02093; MetaNetX MNXR101937.
- H2 [cytosol] ⇌ H2 [extracellular space]. hydrogen transport via diffusion (extracellular to periplasm), no gene assigned.
- 3 H+ + L-Aspartate4-semialdehyde + 2 Reducedferredoxin + H2S → H2O + 2 Oxidizedferredoxin + Homocysteine in the cytosol. L-aspartate semialdehyde sulfurtransferase (EC 2.8.1.m), no gene assigned.
- H2O + ATP + Acetyl-CoA + CO2 → Phosphate + 2 H+ + ADP + Malonyl-CoA in the cytosol. acetyl-CoA carboxylase carboxyl transferase subunit alpha, no gene assigned.
- H+ + ATP + Formate → H2O + CO2 + dATP in the cytosol. Anaerobic Adenosine desoxribonucleotide-triphosphate reductase, no gene assigned.
- dATP + ribose-5-phosphate ⇌ H+ + dAMP + PRPP in the cytosol. ribose-phosphate pyrophosphokinase, no gene assigned.
- H+ + ATP + dAMP ⇌ ADP + dADP in the cytosol. ATP:dAMP phosphotransferase (EC 2.7.4.3), no gene assigned. KEGG R01547; MetaNetX MNXR96117.
- H+ + Phosphoenolpyruvate + dADP → Pyruvate + dATP in the cytosol. dATP:pyruvate 2-O-phosphotransferase (EC 2.7.1.40), no gene assigned. KEGG R01138; MetaNetX MNXR97145.
- H+ + CTP + Formate → H2O + CO2 + dCTP in the cytosol. Anaerobic Cytosine desoxribonucleotide-triphosphate reductase, no gene assigned.
- H+ + GTP + Formate → H2O + CO2 + dGTP in the cytosol. Anaerobic Guanine desoxribonucleotide-triphosphate reductase, no gene assigned.
- NAD + dGTP → H+ + NADP + dGDP in the cytosol. NAD kinase (dGTP) (EC 2.7.1.23), no gene assigned.
- H+ + Phosphoenolpyruvate + dGDP → Pyruvate + dGTP in the cytosol. dGTP:pyruvate 2-O-phosphotransferase (EC 2.7.1.40), no gene assigned. KEGG R01858; MetaNetX MNXR95613.
- Phosphoenolpyruvate [cytosol] + GLUM [extracellular space] → Pyruvate [cytosol] + D-Glucosamine phosphate [cytosol]. D-glucosamine transport via PEP:Pyr PTS, encoded by k141_73736_13271_15250.
- H+ [extracellular space] + Glycine [extracellular space] ⇌ H+ [cytosol] + Glycine [cytosol]. glycine transport in/out via proton symport (EC 2.A.3.1.-), encoded by k141_18410_5355_4111. MetaNetX MNXR100368.
- Na+ [extracellular space] + Glycine [extracellular space] ⇌ Glycine [cytosol] + Na+ [cytosol]. glycine transport in via sodium symport (periplasm), encoded by k141_18410_5355_4111.
- ATP + Glycine + 5-Phosphoribosylamine → Phosphate + H+ + ADP + GAR in the cytosol. 5-Phospho-D-ribosylamine:glycine ligase (ADP-forming) (EC 6.3.4.13), no gene assigned. KEGG R04144; MetaNetX MNXR103139.
- Phosphoenolpyruvate [cytosol] + D-Mannitol [extracellular space] → Pyruvate [cytosol] + D-mannitol-1-phosphate [cytosol]. mannitol transport via PEP:Pyr PTS, encoded by k141_73736_11817_13247.
- NAD + D-mannitol-1-phosphate ⇌ H+ + NADH + 6-O-phosphonato-beta-D-fructofuranose in the cytosol. D-Mannitol-1-phosphate:NAD+ 5-oxidoreductase (EC 1.1.1.140), no gene assigned.
- Phosphate + 6-O-phosphonato-beta-D-fructofuranose → H2O + Acetylphosphate + D-Erythrose4-phosphate in the cytosol. D-fructose-6-phosphate D-erythrose-4-phosphate-lyase (adding phosphate, acetyl-phosphate-forming) (EC 4.1.2.22), no gene assigned.
- H2O + Phosphoenolpyruvate + D-Erythrose4-phosphate → Phosphate + DAHP in the cytosol. Phosphoenolpyruvate:D-erythrose-4-phosphate C-(1-carboxyvinyl)transferase (phosphate hydrolysing, 2-carboxy-2-oxoethyl-forming) (EC 2.5.1.54, 4.1.2.15), no gene assigned. KEGG R01826; MetaNetX MNXR97218.
- DAHP → Phosphate + 5-Dehydroquinate in the cytosol. 2-Dehydro-3-deoxy-D-arabino-heptonate 7-phosphate phosphate-lyase (cyclyzing) (EC 4.2.3.4), no gene assigned. KEGG R03083; MetaNetX MNXR97447.
- 5-Dehydroquinate → H2O + 3-Dehydroshikimate in the cytosol. 3-Dehydroquinate hydro-lyase (EC 4.2.1.10), no gene assigned. KEGG R03084; MetaNetX MNXR97449.
- NAD + Shikimate ⇌ H+ + NADH + 3-Dehydroshikimate in the cytosol. shikimate:NAD+ 3-oxidoreductase (EC 1.1.1.-, 1.1.1.282), no gene assigned. KEGG R06847; MetaNetX MNXR110586.
- Glyceraldehyde3-phosphate + Sedoheptulose7-phosphate ⇌ D-fructose-6-phosphate + D-Erythrose4-phosphate in the cytosol. sedoheptulose-7-phosphate:D-glyceraldehyde-3-phosphate glyceronetransferase (EC 2.2.1.2), no gene assigned. KEGG R08575; MetaNetX MNXR112107.
- H2O + D-Glucosamine1-phosphate ⇌ NH3 + D-fructose-6-phosphate in the cytosol. Glucosamine-6-phosphate deaminase, no gene assigned.
- UDP-glucose + 6-O-phosphonato-beta-D-fructofuranose ⇌ UDP + 6-Phosphosucrose in the cytosol. UDP-glucose:D-fructose-6-phosphate 2-alpha-D-glucosyltransferase (EC 2.4.1.14), no gene assigned.
- H2O [cytosol] + ATP [cytosol] + Na+ [cytosol] → Phosphate [cytosol] + H+ [cytosol] + ADP [cytosol] + Na+ [extracellular space]. Na(+)-transporting ATPase (EC 3.6.3.7, 7.2.2.1, 7.2.2.3), encoded by k141_21204_15830_18436. MetaNetX MNXR101802.
- Phosphoenolpyruvate [cytosol] + D-Fructose [extracellular space] → Pyruvate [cytosol] + D-fructose-6-phosphate [cytosol]. Fructose transport via PEP:Pyr PTS (f6p generating) (periplasm), encoded by k141_73736_11814_13241 or k141_73736_13271_15250.
- H2O [cytosol] + ATP [cytosol] + Hg2+ [cytosol] → Phosphate [cytosol] + H+ [cytosol] + ADP [cytosol] + Hg2+ [extracellular space]. Mercury (Hg+2) ABC transporter (periplasm), encoded by k141_40284_16742_14538.
- H2O [cytosol] + ATP [cytosol] + K+ [extracellular space] → Phosphate [cytosol] + H+ [cytosol] + ADP [cytosol] + K+ [cytosol]. K(+)-importing ATPase (EC 3.6.3.10, 3.6.3.12, 7.2.2.d), encoded by k141_21204_15830_18418. MetaNetX MNXR100657.
- H2O [cytosol] + ATP [cytosol] + Mg [extracellular space] → Phosphate [cytosol] + H+ [cytosol] + ADP [cytosol] + Mg [cytosol]. Mg2+-importing ATPase (EC 3.6.3.2, 7.2.2.m), encoded by k141_21204_15827_18355 or k141_52245_3400_872. MetaNetX MNXR101505.
- H2O [cytosol] + ATP [cytosol] + Pb [cytosol] → Phosphate [cytosol] + H+ [cytosol] + ADP [cytosol] + Pb [extracellular space]. Lead (Pb+2) ABC transporter, encoded by k141_40284_16727_14541.
- H2O [cytosol] + ATP [cytosol] + K+ [extracellular space] → Phosphate [cytosol] + ADP [cytosol] + H+ [extracellular space] + K+ [cytosol]. H+/K+ gastric/non-gastric P-ATPase and ABC ATPase, encoded by k141_21204_15830_18418. MetaNetX MNXR100657.
- H2O [cytosol] + ATP [cytosol] + Na+ [cytosol] + K+ [extracellular space] → Phosphate [cytosol] + H+ [cytosol] + ADP [cytosol] + Na+ [extracellular space] + K+ [cytosol]. Na+/K+-exchanging ATPase, encoded by k141_21204_15830_18418.
- H+ [extracellular space] + Xylitol [extracellular space] ⇌ H+ [cytosol] + Xylitol [cytosol]. Xylitol transport via proton symport, encoded by k141_73736_11316_13235.
- H+ [cytosol] + NADH [cytosol] + 2 Na+ [cytosol] + Ubiquinone-8 [cytosol] → NAD [cytosol] + 2 Na+ [extracellular space] + Ubiquinol-8 [cytosol]. NADH-Ubiquinone Oxidoreductase (Na+ translocating), encoded by k141_18410_5352_4105.
- H2O [extracellular space] ⇌ H2O [cytosol]. H2Ot5, no gene assigned. MetaNetX MNXR98641.
- NH3 [extracellular space] ⇌ NH3 [cytosol]. Ammonia transport via diffusion, no gene assigned. MetaNetX MNXR101950.
- CO2 [extracellular space] ⇌ CO2 [cytosol]. CO2 transporter via diffusion, no gene assigned. MetaNetX MNXR96810.
- O2 [extracellular space] ⇌ O2 [cytosol]. O2 transport via diffusion, no gene assigned. MetaNetX MNXR102090.
- H+ [extracellular space] + 5-Methylthio-D-ribose [extracellular space] ⇌ H+ [cytosol] + 5-Methylthio-D-ribose [cytosol]. 5-Methylthio-D-ribose transport in/out via proton symport, no gene assigned.
- H+ [extracellular space] + Acetate [extracellular space] ⇌ H+ [cytosol] + Acetate [cytosol]. acetate reversible transport via proton symport (EC 2.A.1.13.-), no gene assigned. MetaNetX MNXR95429.
- H+ [extracellular space] + Propionate [extracellular space] ⇌ H+ [cytosol] + Propionate [cytosol]. propionate transp or t in via proton symp or t (EC 2.A.20.-.-), no gene assigned.
- Urea [extracellular space] ⇌ Urea [cytosol]. Urea transport via facilitate diffusion, no gene assigned. MetaNetX MNXR105156.
- (R)-1,2-Propanediol [cytosol] ⇌ (R)-1,2-Propanediol [extracellular space]. (R)-Propane-1,2-diol transport via diffusion (extracellular to periplasm), no gene assigned. MetaNetX MNXR94683.
- 1,2-Propanediol [cytosol] ⇌ 1,2-Propanediol [extracellular space]. (S)-Propane-1,2-diol transport via diffusion (extracellular to periplasm), no gene assigned.
- HCN [cytosol] ⇌ HCN [extracellular space]. Cyanide transport via diffusion (extracellular to periplasm), no gene assigned.
- DMSO [cytosol] ⇌ DMSO [extracellular space]. Dimethyl sulfoxide transport via diffusion (extracellular to periplasm), no gene assigned. MetaNetX MNXR97533.
- Methyl sulfide [cytosol] ⇌ Methyl sulfide [extracellular space]. Dimethyl sulfide transport via diffusion (extracellular to periplasm), no gene assigned.
- Ethanol [cytosol] ⇌ Ethanol [extracellular space]. ethanol transport via diffusion (extracellular to periplasm), no gene assigned. MetaNetX MNXR97980.
- D-Glyceraldehyde [cytosol] ⇌ D-Glyceraldehyde [extracellular space]. Glyceraldehyde transport via diffusion (extracellular to periplasm), no gene assigned.
- H2O2 [cytosol] ⇌ H2O2 [extracellular space]. hydrogen peroxide transport via diffusion (external), no gene assigned. MetaNetX MNXR98640.
- indol [cytosol] ⇌ indol [extracellular space]. Indole transport via diffusion (extracellular to periplasm), no gene assigned. MetaNetX MNXR100836.
- Molybdate [cytosol] ⇌ Molybdate [extracellular space]. molybdate transport via diffusion (extracellular to periplasm), no gene assigned.
- Nitrous oxide [cytosol] ⇌ Nitrous oxide [extracellular space]. nitrious oxide transport via diffusion (extracellular to periplasm), no gene assigned.
- NO [cytosol] ⇌ NO [extracellular space]. nitric oxide transport via diffusion (extracellular to periplasm), no gene assigned.
- Propanal [cytosol] ⇌ Propanal [extracellular space]. propanal transport via diffusion (extracellular to periplasm), no gene assigned.
- (CH3)3NO [cytosol] ⇌ (CH3)3NO [extracellular space]. Trimethylamine N-oxide transport via diffusion (extracellular to periplasm), no gene assigned.
- MTTL [extracellular space] ⇌ MTTL [cytosol]. Methanethiol Transport, no gene assigned.
- Methane [extracellular space] ⇌ Methane [cytosol]. Methane Transport, no gene assigned. MetaNetX MNXR96664.
- Methanol [extracellular space] ⇌ Methanol [cytosol]. Methanol diffusion, no gene assigned. MetaNetX MNXR101464.
- N2 [extracellular space] ⇌ N2 [cytosol]. Nitrogen exchange, diffusion, no gene assigned.
- hn [extracellular space] ⇌ hn [cytosol]. Ex16, no gene assigned.
- n-Butanol [cytosol] ⇌ n-Butanol [extracellular space]. TrnRxn_cpd03662, no gene assigned.
- Acetone [cytosol] ⇌ Acetone [extracellular space]. Acetone diffusion, no gene assigned.
- 1,3-Propanediol [cytosol] ⇌ 1,3-Propanediol [extracellular space]. rxn90023_c0, no gene assigned.
- H+ + ATP + AMP ⇌ 2 ADP in the cytosol. ATP:AMP phosphotransferase (EC 2.7.4.3), no gene assigned. KEGG R00127; MetaNetX MNXR95450.
- ATP + NH3 + CO2 ⇌ 2 H+ + ADP + Carbamoylphosphate in the cytosol. ATP:carbamate phosphotransferase (EC 2.7.2.2), no gene assigned. KEGG R00150; MetaNetX MNXR96482.
- L-Aspartate + Carbamoylphosphate ⇌ Phosphate + H+ + N-Carbamoyl-L-aspartate in the cytosol. Carbamoyl-phosphate:L-aspartate carbamoyltransferase (EC 2.1.3.2), no gene assigned. KEGG R01397; MetaNetX MNXR96080.
- H2O + S-Dihydroorotate ⇌ H+ + N-Carbamoyl-L-aspartate in the cytosol. (S)-Dihydroorotate amidohydrolase (EC 3.5.2.3), no gene assigned. KEGG R01993; MetaNetX MNXR97428.
- Carbamoylphosphate + Ornithine ⇌ Phosphate + H+ + Citrulline in the cytosol. Carbamoyl-phosphate:L-ornithine carbamoyltransferase (EC 2.1.3.3), no gene assigned. KEGG R01398; MetaNetX MNXR102137.
- Putrescine + Carbamoylphosphate ⇌ Phosphate + H+ + N-Carbamoylputrescine in the cytosol. Carbamoyl-phosphate:putrescine carbamoyltransferase (EC 2.1.3.6), no gene assigned. KEGG R01399; MetaNetX MNXR106968.
- UDP-N-acetylglucosamine ⇌ UDP-N-acetyl-D-mannosamine in the cytosol. UDP-N-acetyl-D-glucosamine 2-epimerase (EC 5.1.3.14), no gene assigned. MetaNetX MNXR105024.
- Undecaprenyl diphospho N-acetyl-glucosamine + UDP-N-acetyl-D-mannosamine ⇌ UDP + N-Acetyl-beta-D-mannosaminyl-1,4-N-acetyl-D- glucosaminyldiphosphoundecaprenol in the cytosol. UDP-N-acetyl-D-mannosamine:N-acetyl-beta-D-glucosaminyldiphosphoundecaprenol beta-1,4-N-acetylmannosaminyltransferase (EC 2.4.1.187), no gene assigned. MetaNetX MNXR109685.
- H2O + GTP → 2 H+ + Formate + 7,8-Dihydroneopterin 3'-triphosphate in the cytosol. GTP 7,8-8,9-dihydrolase (EC 3.5.4.16), no gene assigned. KEGG R00424; MetaNetX MNXR100453.
- H2O + 7,8-Dihydroneopterin 3'-triphosphate → PPi + H+ + Dihydroneopterin phosphate in the cytosol. Dihydroneopterin triphosphate pyrophosphatase (EC 3.6.1.-, 3.6.1.67), no gene assigned. KEGG R04638; MetaNetX MNXR97680.
- Phosphate + Dihydroneopterin ⇌ H2O + Dihydroneopterin phosphate in the cytosol. Dihydroneopterin monophosphate dephosphorylase (EC 3.6.1.-), no gene assigned. MetaNetX MNXR97679.
- H+ + GDP + Phosphoenolpyruvate → Pyruvate + GTP in the cytosol. GTP:pyruvate 2-O-phosphotransferase (EC 2.7.1.40), no gene assigned. KEGG R00430; MetaNetX MNXR100460.
- H+ + ATP + CMP → ADP + CDP in the cytosol. ATP:CMP phosphotransferase (EC 2.7.4.14, 2.7.4.25), no gene assigned. KEGG R00512; MetaNetX MNXR97047.
- H+ + Phosphoenolpyruvate + CDP → Pyruvate + CTP in the cytosol. CTP:pyruvate 2-O-phosphotransferase (EC 2.7.1.40), no gene assigned. KEGG R00572; MetaNetX MNXR103373.
- CTP + 2-C-methyl-D-erythritol4-phosphate ⇌ PPi + 4--cytidine5-diphospho-2-C-methyl-D-erythritol in the cytosol. CTP: 2-C-Methyl-D-erythritol 4-phosphate cytidylyltransferase (EC 2.7.7.60), no gene assigned. KEGG R05633; MetaNetX MNXR96807.
- ATP + 4--cytidine5-diphospho-2-C-methyl-D-erythritol → H+ + ADP + 2-phospho-4--cytidine5-diphospho-2-C-methyl-D-erythritol in the cytosol. ATP:4-(Cytidine 5'-diphospho)-2-C-methyl-D-erythritol 2-phosphotransferase (EC 2.7.1.148), no gene assigned. KEGG R05634; MetaNetX MNXR96558.
- 2-phospho-4--cytidine5-diphospho-2-C-methyl-D-erythritol → CMP + 2-C-methyl-D-erythritol2-4-cyclodiphosphate in the cytosol. 2-Phospho-4-(cytidine 5'-diphospho)-2-C-methyl-D-erythritol CMP-lyase (cyclizing) (EC 4.6.1.12), no gene assigned. KEGG R05637; MetaNetX MNXR101424.
- H+ + NADH + 2-C-methyl-D-erythritol2-4-cyclodiphosphate → H2O + NAD + 1-Hydroxy-2-methyl-2-butenyl 4-diphosphate in the cytosol. 2C-methyl-D-erythritol 2,4 cyclodiphosphate dehydratase, no gene assigned.
- H+ + NADPH + 1-Hydroxy-2-methyl-2-butenyl 4-diphosphate → H2O + NADP + Isopentenyldiphosphate in the cytosol. isopentenyl-diphosphate:NAD(P)+ oxidoreductase (EC 1.17.7.4, 1.17.1.2), no gene assigned.
- Isopentenyldiphosphate + DMAPP ⇌ PPi + H+ + Geranyldiphosphate in the cytosol. Dimethylallyl-diphosphate:isopentenyl-diphosphate (EC 2.5.1.1), no gene assigned. KEGG R01658; MetaNetX MNXR97512.
- Isopentenyldiphosphate + Farnesyldiphosphate → PPi + H+ + trans,trans,cis-Geranylgeranyl diphosphate in the cytosol. Farnesyl diphosphate:Isopentenyl diphosphate farnesyl cistransferase (EC 2.5.1.-), no gene assigned. KEGG R05555; MetaNetX MNXR109677.
- H+ + NADPH + 1-Hydroxy-2-methyl-2-butenyl 4-diphosphate → H2O + NADP + DMAPP in the cytosol. dimethyallyl diphosphate:NADP+ oxidoreductase (EC 1.17.7.4, 1.17.1.2), no gene assigned.
- CTP + L-Cysteine + 4-phosphopantothenate → Phosphate + H+ + CDP + (R)-4'-Phosphopantothenoyl-L-cysteine in the cytosol. phosphopantothenate-cysteine ligase, no gene assigned.
- H+ + (R)-4'-Phosphopantothenoyl-L-cysteine → CO2 + Phosphopantetheine in the cytosol. N-[(R)-4'-Phosphopantothenoyl]-L-cysteine carboxy-lyase (EC 4.1.1.36), no gene assigned. KEGG R03269; MetaNetX MNXR103098.
- ATP + Phosphopantetheine ⇌ PPi + Dephospho-CoA in the cytosol. ATP:pantetheine-4'-phosphate adenylyltransferase (EC 2.7.7.3), no gene assigned. KEGG R03035; MetaNetX MNXR95892.
- ATP + Dephospho-CoA → H+ + CoA + ADP in the cytosol. ATP:dephospho-CoA 3'-phosphotransferase (EC 2.7.1.24), no gene assigned. KEGG R00130; MetaNetX MNXR97762.
- H+ + Phosphoenolpyruvate + UDP → Pyruvate + UTP in the cytosol. UTP:pyruvate 2-O-phosphotransferase (EC 2.7.1.40), no gene assigned. KEGG R00659; MetaNetX MNXR103372.
- Ornithine → NH3 + L-Proline in the cytosol. L-ornithine ammonia-lyase (cyclizing; L-proline-forming) (EC 4.3.1.12), no gene assigned. KEGG R00671; MetaNetX MNXR102218.
- Phosphate + Sucrose → Glucose-1-phosphate + D-Fructose in the cytosol. sucrose:phosphate alpha-D-glucosyltransferase (EC 2.4.1.7), no gene assigned. KEGG R00803, R06034; MetaNetX MNXR106694.
- NAD + Sorbitol ⇌ H+ + NADH + D-Fructose in the cytosol. D-Glucitol:NAD+ 2-oxidoreductase (EC 1.1.1.14), no gene assigned. KEGG R00875; MetaNetX MNXR104283.
- H+ [extracellular space] + D-Fructose [extracellular space] ⇌ H+ [cytosol] + D-Fructose [cytosol]. D-fructose transport in via proton symport, no gene assigned.
- Riboflavin + Glucose-1-phosphate ⇌ D-Glucose + FMN in the cytosol. D-Glucose-1-phosphate:riboflavin 5'-phosphotransferase (EC 2.7.1.42), no gene assigned. KEGG R00550; MetaNetX MNXR106579.
- ATP + FMN ⇌ PPi + FAD in the cytosol. ATP:FMN adenylyltransferase (EC 2.7.7.2), no gene assigned. KEGG R00161; MetaNetX MNXR95501.
- H2O + NAD + IMP ⇌ H+ + NADH + XMP in the cytosol. IMP:NAD+ oxidoreductase (EC 1.1.1.205), no gene assigned. KEGG R01130; MetaNetX MNXR100830.
- ATP + NH3 + XMP → PPi + 3 H+ + AMP + GMP in the cytosol. Xanthosine-5'-phosphate:ammonia ligase (AMP-forming) (EC 6.3.4.1, 6.3.5.2), no gene assigned. KEGG R01230; MetaNetX MNXR100383.
- H+ + ATP + dUMP ⇌ ADP + dUDP in the cytosol. ATP:dUMP phosphotransferase (EC 2.7.4.12, 2.7.4.13, 2.7.4.9), no gene assigned. KEGG R02098; MetaNetX MNXR105160.
- Sucrose + Galactinol ⇌ L-Inositol + Melitose in the cytosol. 1-alpha-D-Galactosyl-myo-inositol:sucrose 6-alpha-D-galactosyltransferase (EC 2.4.1.82), no gene assigned. KEGG R02411, R06071; MetaNetX MNXR95552.
- Galactinol + Melitose ⇌ L-Inositol + Stachyose in the cytosol. 1-alpha-D-Galactosyl-myo-inositol:raffinose galactosyltransferase (EC 2.4.1.67), no gene assigned. KEGG R03418, R06042; MetaNetX MNXR100429.
- H+ [extracellular space] + Stachyose [extracellular space] ⇌ H+ [cytosol] + Stachyose [cytosol]. Stachyose transport in via proton symport, no gene assigned.
- H+ [extracellular space] + Melitose [extracellular space] ⇌ H+ [cytosol] + Melitose [cytosol]. Raffinose transport in via proton symport, no gene assigned.
- ATP + Shikimate → H+ + ADP + 3-phosphoshikimate in the cytosol. ATP:shikimate 3-phosphotransferase (EC 2.7.1.71), no gene assigned. KEGG R02412; MetaNetX MNXR104379.
- Phosphoenolpyruvate + 3-phosphoshikimate ⇌ Phosphate + 5-enolpyruvyl-3-phosphoshikimate in the cytosol. rxn11165, no gene assigned.
- 5-enolpyruvyl-3-phosphoshikimate ⇌ Phosphate + Chorismate in the cytosol. rxn11038, no gene assigned.
- NH3 + Chorismate ⇌ H2O + ADC in the cytosol. PABB, no gene assigned. KEGG R05552; MetaNetX MNXR102311.
- ADC → H+ + Pyruvate + ABEE in the cytosol. 4-amino-4-deoxychorismate pyruvate-lyase (EC 4.1.3.38), no gene assigned. KEGG R05553; MetaNetX MNXR95436.
- ABEE + 2-amino-6-(hydroxymethyl)-7,8-dihydropteridin-4-ol ⇌ H2O + Dihydropteroate in the cytosol. Dihydropteroate synthase, no gene assigned.
- NADP + 2-C-methyl-D-erythritol4-phosphate ⇌ H+ + NADPH + 1-deoxy-D-xylulose5-phosphate in the cytosol. 1-Deoxy-D-xylulose-5-phosphate isomeroreductase (EC 1.1.1.267), no gene assigned. KEGG R05688; MetaNetX MNXR97830.
- Riboflavin [extracellular space] ⇌ Riboflavin [cytosol]. Riboflavin permease, no gene assigned.
- H+ [extracellular space] + L-Leucine [extracellular space] ⇌ H+ [cytosol] + L-Leucine [cytosol]. Branched chain amino acid:H+ symporter (Leucine), no gene assigned.
- H+ [extracellular space] + L-Isoleucine [extracellular space] ⇌ H+ [cytosol] + L-Isoleucine [cytosol]. Branched chain amino acid:H+ symporter (Isoleucine), no gene assigned.
- H+ [extracellular space] + L-Histidine [extracellular space] ⇌ H+ [cytosol] + L-Histidine [cytosol]. HISt2, no gene assigned.
- H+ [extracellular space] + L-Threonine [extracellular space] ⇌ H+ [cytosol] + L-Threonine [cytosol]. THRt2, no gene assigned. MetaNetX MNXR104850.
- H+ [extracellular space] + L-Tyrosine [extracellular space] ⇌ H+ [cytosol] + L-Tyrosine [cytosol]. TYRt6 (EC 2.A.3.1.-), no gene assigned. MetaNetX MNXR105003.
- H+ [extracellular space] + L-Arginine [extracellular space] ⇌ H+ [cytosol] + L-Arginine [cytosol]. Arginine symporter, no gene assigned.
- H2O + L-Arginine → NH3 + Citrulline in the cytosol. L-Arginine iminohydrolase (EC 3.5.3.6), no gene assigned. KEGG R00552; MetaNetX MNXR95941.
- H+ + L-Arginine → CO2 + Agmatine in the cytosol. L-arginine carboxy-lyase (agmatine-forming) (EC 4.1.1.19), no gene assigned. KEGG R00566; MetaNetX MNXR95940.
- H2O + Agmatine → NH3 + N-Carbamoylputrescine in the cytosol. Agmatine iminohydrolase (EC 3.5.3.12), no gene assigned. KEGG R01416; MetaNetX MNXR95529.
- H+ [extracellular space] + L-Phenylalanine [extracellular space] ⇌ H+ [cytosol] + L-Phenylalanine [cytosol]. PHEt6 (EC 2.A.3.1.-), no gene assigned. MetaNetX MNXR102635.
- H+ [extracellular space] + L-Serine [extracellular space] ⇌ H+ [cytosol] + L-Serine [cytosol]. SERt2 (EC 2.A.42.-.-), no gene assigned. MetaNetX MNXR104352.
- H+ [extracellular space] + PAN [extracellular space] ⇌ H+ [cytosol] + PAN [cytosol]. Pantothenate reversible transport via proton symport, no gene assigned.
- ATP + PAN → H+ + ADP + 4-phosphopantothenate in the cytosol. ATP:pantothenate 4'-phosphotransferase (EC 2.7.1.33), no gene assigned. KEGG R03018; MetaNetX MNXR103050.
- H+ [extracellular space] + L-Asparagine [extracellular space] ⇌ H+ [cytosol] + L-Asparagine [cytosol]. L-asparagine transport in via proton symport, no gene assigned. MetaNetX MNXR96066.
- H2O + L-Asparagine → NH3 + L-Aspartate in the cytosol. L-Asparagine amidohydrolase (EC 3.5.1.1, 3.5.1.38), no gene assigned. KEGG R00485; MetaNetX MNXR96056.
- GTP + L-Aspartate + IMP → Phosphate + 2 H+ + GDP + Adenylosuccinate in the cytosol. IMP:L-aspartate ligase (GDP-forming) (EC 6.3.4.4), no gene assigned. KEGG R01135; MetaNetX MNXR95495.
- 2 H+ [extracellular space] + Sulfate [extracellular space] ⇌ 2 H+ [cytosol] + Sulfate [cytosol]. sulfate transport in via proton symport (EC 2.A.53.-.-), no gene assigned.
- ATP + Sulfate ⇌ PPi + APS in the cytosol. ATP:sulfate adenylyltransferase (EC 2.7.7.4), no gene assigned. KEGG R00529; MetaNetX MNXR104240.
- APS + FADH2 → 2 H+ + AMP + FAD + Sulfite in the cytosol. AMP,sulfite:acceptor oxidoreductase (adenosine-5'-phosphosulfate-forming) (EC 1.8.99.2), no gene assigned. KEGG R08553; MetaNetX MNXR112091.
- 3 H+ + 3 NADPH + Sulfite → 3 H2O + 3 NADP + H2S in the cytosol. hydrogen-sulfide:NADP+ oxidoreductase (EC 1.8.1.2), no gene assigned. KEGG R00858; MetaNetX MNXR104650.
- H+ [cytosol] + H2S [cytosol] ⇌ H+ [extracellular space] + H2S [extracellular space]. h2s transport (periplasm), no gene assigned. MetaNetX MNXR100494.
- Phosphoenolpyruvate [cytosol] + Sucrose [extracellular space] → Pyruvate [cytosol] + 6-Phosphosucrose [cytosol]. sucrose transport via PEP:Pyr PTS, no gene assigned.
- H+ [extracellular space] + L-Tryptophan [extracellular space] ⇌ H+ [cytosol] + L-Tryptophan [cytosol]. L-tryptophan transport in via proton symport (EC 2.A.3.1.-), no gene assigned. MetaNetX MNXR104950.
- H+ [extracellular space] + L-Valine [extracellular space] ⇌ H+ [cytosol] + L-Valine [cytosol]. L-valine transport in via proton symport, no gene assigned.
- H+ [extracellular space] + Choline [extracellular space] ⇌ H+ [cytosol] + Choline [cytosol]. choline transport via proton symport (periplasm), no gene assigned. MetaNetX MNXR96692.
- H+ + FAD + Choline → Betaine aldehyde + FADH2 in the cytosol. choline dehydrogenase (FAD-dependent) (EC 1.1.99.1), no gene assigned.
- H2O + NADP + Betaine aldehyde ⇌ 2 H+ + NADPH + BET in the cytosol. p-Cumic alcohol:NADP+ oxidoreductase (EC 1.2.1.8), no gene assigned. KEGG R02566; MetaNetX MNXR96238.
- H+ [cytosol] + 2 Cl- [extracellular space] ⇌ H+ [extracellular space] + 2 Cl- [cytosol]. Chloride/proton antiport, no gene assigned. MetaNetX MNXR96796.
- ATP [cytosol] + CoA [cytosol] + H+ [extracellular space] + ocdca [extracellular space] → PPi [cytosol] + 2 H+ [cytosol] + AMP [cytosol] + strcoa [cytosol]. fatty-acid-CoA ligase (octadecanoate transport via vectoral Co-A coupling) (EC 6.2.1.2, 6.2.1.3), no gene assigned.
- H+ [extracellular space] + Thiamin [extracellular space] ⇌ H+ [cytosol] + Thiamin [cytosol]. Thiamine transporter, no gene assigned.
- ATP + Thiamin → H+ + AMP + TPP in the cytosol. ATP:thiamine diphosphotransferase (EC 2.7.6.2), no gene assigned. KEGG R00619; MetaNetX MNXR104886.
- Glycolaldehyde [extracellular space] ⇌ Glycolaldehyde [cytosol]. Glycoaldehydye reversible transport, no gene assigned.
- Dihydroneopterin ⇌ Glycolaldehyde + 2-amino-6-(hydroxymethyl)-7,8-dihydropteridin-4-ol in the cytosol. Dihydroneopterin aldolase, no gene assigned.
- H+ [extracellular space] + L-Cysteine [extracellular space] ⇌ H+ [cytosol] + L-Cysteine [cytosol]. L-cysteine reversible transport via proton symport, no gene assigned. MetaNetX MNXR97027.
- 2 H+ + NH3 + NADPH + tetrahydrodipicolinate ⇌ NADP + meso-2,6-Diaminopimelate in the cytosol. diaminopimelate dehydrogenase, no gene assigned. MetaNetX MNXR97142.
- Pyridoxol [extracellular space] ⇌ Pyridoxol [cytosol]. vitamin B6 transport (Plasma membrane), no gene assigned. MetaNetX MNXR103364.
- ATP + Pyridoxol → H+ + ADP + Pyridoxine phosphate in the cytosol. ATP:pyridoxine 5'-phosphotransferase (EC 2.7.1.-, 2.7.1.35), no gene assigned. KEGG R01909; MetaNetX MNXR103362.
- NAD + Pyridoxine phosphate ⇌ H+ + NADH + Pyridoxal phosphate in the cytosol. pyridoxine 5'-phosphate oxidase (anaerboic (EC 1.4.3.5), no gene assigned.
- H+ + NADPH + L-Aspartate4-semialdehyde + Putrescine ⇌ H2O + NADP + (2S)-2-amino-5-[(3-aminopropyl)amino]pentanoate in the cytosol. carboxyspermidine:NADP+ oxidoreductase (EC 1.5.1.-, 1.5.1.43), no gene assigned.
- H+ + (2S)-2-amino-5-[(3-aminopropyl)amino]pentanoate → CO2 + Spermidine in the cytosol. carboxyspermidine carboxy-lyase (spermidine-forming) (EC 4.1.1.-, 4.1.1.96), no gene assigned.
- 499 H2O + cellulose → 500 D-Glucose in the extracellular space. Extracellular cellulose degradation, no gene assigned.
- Phosphoenolpyruvate [cytosol] + D-Glucose [extracellular space] → Pyruvate [cytosol] + D-glucose-6-phosphate [cytosol]. D-glucose transport via PEP:Pyr PTS, no gene assigned.
- H2O + H+ + D-Alanine + FAD → NH3 + Pyruvate + FADH2 in the cytosol. D-Amino acid dehydrogenase (EC 1.4.99.6), no gene assigned.
- 5 H2O + Maltoundecaose → D-Glucose + 5 Maltose in the extracellular space. alpha or beta glcosidase (acting on maltoundecaose) (EC 3.2.1.1), no gene assigned.
- 6 H2O + Maltotridecaose → D-Glucose + 6 Maltose in the extracellular space. alpha or beta glcosidase (acting on maltotridecaose) (EC 3.2.1.1), no gene assigned.
- H+ [extracellular space] + L-Glutamine [extracellular space] ⇌ H+ [cytosol] + L-Glutamine [cytosol]. L-glutamine reversible transport via proton symport, no gene assigned.
- H2O [cytosol] + ATP [cytosol] + Zn2+ [extracellular space] → Phosphate [cytosol] + H+ [cytosol] + ADP [cytosol] + Zn2+ [cytosol]. zinc transport via ABC system (EC 3.A.1.15.-, 7.2.2.s), encoded by k141_40284_16742_14538. MetaNetX MNXR105281.
- H2O [cytosol] + ATP [cytosol] + Zn2+ [cytosol] → Phosphate [cytosol] + H+ [cytosol] + ADP [cytosol] + Zn2+ [extracellular space]. Zn2+-exporting ATPase (EC 3.6.3.5, 7.2.2.j), encoded by k141_40284_16742_14538. MetaNetX MNXR105277.
- H2O [cytosol] + ATP [cytosol] + Co2+ [extracellular space] → Phosphate [cytosol] + H+ [cytosol] + ADP [cytosol] + Co2+ [cytosol]. Cobalt-ABC transport, encoded by k141_111116_8274_6646 or k141_40284_16742_14538.
- H2O [cytosol] + ATP [cytosol] + Co2+ [cytosol] → Phosphate [cytosol] + H+ [cytosol] + ADP [cytosol] + Co2+ [extracellular space]. Cobalt (Co+2) ABC transporter (periplasm), encoded by k141_111116_8274_6646 or k141_40284_16742_14538.
- H2O [cytosol] + ATP [cytosol] + Ni2+ [extracellular space] → Phosphate [cytosol] + H+ [cytosol] + ADP [cytosol] + Ni2+ [cytosol]. nickel transport via ABC system (EC 3.6.3.24, 7.2.2.i), encoded by k141_111116_8274_6646 or k141_40284_16742_14538 or k141_52245_3424_872.
- H2O [cytosol] + ATP [cytosol] + Ni2+ [cytosol] → Phosphate [cytosol] + H+ [cytosol] + ADP [cytosol] + Ni2+ [extracellular space]. Nickle (Ni+2) ABC transporter (periplasm), encoded by k141_111116_8274_6646 or k141_40284_16742_14538 or k141_52245_3424_872.
- H2O [cytosol] + ATP [cytosol] + Ca2+ [cytosol] → Phosphate [cytosol] + H+ [cytosol] + ADP [cytosol] + Ca2+ [extracellular space]. calcium efflux  via ABC system (EC 3.6.3.-, 3.6.3.8, 7.2.2.h), encoded by k141_21204_15845_18433 or k141_40284_16742_14538. MetaNetX MNXR96435.
- H2O [cytosol] + ATP [cytosol] + Ca2+ [extracellular space] → Phosphate [cytosol] + H+ [cytosol] + ADP [cytosol] + Ca2+ [cytosol]. calcium transport via ABC system (EC 3.6.3.-), encoded by k141_21204_15845_18433 or k141_40284_16742_14538. MetaNetX MNXR96434.
- 2 H+ [extracellular space] + Ca2+ [cytosol] ⇌ 2 H+ [cytosol] + Ca2+ [extracellular space]. calcium transport in/out via proton antiporter (EC 2.A.19.-.-), no gene assigned.
- H2O [cytosol] + ATP [cytosol] + Cd2+ [cytosol] → Phosphate [cytosol] + H+ [cytosol] + ADP [cytosol] + Cd2+ [extracellular space]. Cadmium-translocating P-type ATPase (EC 3.6.3.3, 3.6.3.46, 3.A.3.-.-), encoded by k141_21204_15830_18418 or k141_40284_16742_14538.
- H2O [cytosol] + ATP [cytosol] + Cd2+ [extracellular space] → Phosphate [cytosol] + H+ [cytosol] + ADP [cytosol] + Cd2+ [cytosol]. cadmium transport in via ABC system, encoded by k141_21204_15830_18418 or k141_40284_16742_14538.
- H2O [cytosol] + ATP [cytosol] + Cu2+ [cytosol] → Phosphate [cytosol] + H+ [cytosol] + ADP [cytosol] + Cu2+ [extracellular space]. Copper-transporting ATPase (EC 3.6.3.-, 3.6.3.4, 3.A.3.-.-), encoded by k141_40284_16727_14541. MetaNetX MNXR96950.
- H2O [cytosol] + ATP [cytosol] + Cu2+ [extracellular space] → Phosphate [cytosol] + H+ [cytosol] + ADP [cytosol] + Cu2+ [cytosol]. Copper transport via ABC system, encoded by k141_40284_16727_14541.
- Phosphate + D-Xylulose5-phosphate → H2O + Acetylphosphate + Glyceraldehyde3-phosphate in the cytosol. D-Xylulose 5-phosphate D-glyceraldehyde-3-phosphate-lyase (adding phosphate; acetyl-phosphate-forming) (EC 4.1.2.22, 4.1.2.9), no gene assigned. KEGG R01621; MetaNetX MNXR107093.
- Glyceraldehyde3-phosphate + Sedoheptulose7-phosphate ⇌ D-Xylulose5-phosphate + ribose-5-phosphate in the cytosol. Sedoheptulose-7-phosphate:D-glyceraldehyde-3-phosphate glycolaldehyde transferase (EC 2.2.1.1), no gene assigned. MetaNetX MNXR107105.
- Glyceraldehyde3-phosphate + Sedoheptulose7-phosphate ⇌ D-Xylulose5-phosphate + alpha-D-Ribose 5-phosphate in the cytosol. Sedoheptulose-7-phosphate:D-glyceraldehyde-3-phosphate glycolaldehyde transferase (EC 2.2.1.1), no gene assigned.
- ATP + NH3 + alpha-D-Ribose 5-phosphate → Phosphate + H+ + ADP + 5-Phosphoribosylamine in the cytosol. Ribose-5-phosphate:ammonia ligase (ADP-forming) (EC 6.3.4.7), no gene assigned.
- H+ + NADPH + trdox → NADP + trdrd in the cytosol. NADPH:oxidized-thioredoxin oxidoreductase (EC 1.8.1.9, 1.6.4.5), no gene assigned. KEGG R02016; MetaNetX MNXR104766.
- UDP + trdrd → H2O + dUDP + trdox in the cytosol. 2'-Deoxyuridine 5'-diphosphate:oxidized-thioredoxin 2'-oxidoreductase (EC 1.17.4.1), no gene assigned. KEGG R02018; MetaNetX MNXR104066.